Cyanoamino acid metabolism in Listeria monocytogenes serovar 1/2a (strain ATCC BAA-679 / EGD-e)
Subsystem of Path2Models BMID000000141576, a genome-scale metabolic model of Listeria monocytogenes serovar 1/2a (strain ATCC BAA-679 / EGD-e). It holds 8 reactions and 10 genes.
The model assigns no subsystems; reactions are grouped by the KEGG pathway of their KEGG reaction, so a group may be only a fragment of its pathway. Arrows are two-way because the pipeline did not curate directions.

- (6R)-5,10-methylenetetrahydrofolate + H2O + glycine ⇌ L-serine + (6S)-5,6,7,8-tetrahydrofolate in the intracellular. 5,10-Methylenetetrahydrofolate:glycine hydroxymethyltransferase (EC 2.1.2.1), encoded by glyA or gcvT or MetaCyc_LMO2539_MONOMER. KEGG R00945.
- H2O + linamarin ⇌ beta-D-glucose + 2-hydroxy-2-methylpropanenitrile in the intracellular. RXN-5341.c (EC 3.2.1.21), encoded by lmo0372 or lmo1729 or lmo2781. KEGG R10040.
- beta-D-glucose + (2R)-2-hydroxy-2-methylbutanenitrile ⇌ lotaustralin + H2O in the intracellular. RXN-9674.c (EC 3.2.1.21), encoded by lmo0372 or lmo1729 or lmo2781. KEGG R10039.
- H2O + dhurrin ⇌ beta-D-glucose + (S)-4-hydroxymandelonitrile in the intracellular. RXN-9588.c (EC 3.2.1.-, 3.2.1.21), encoded by lmo0372 or lmo1729 or lmo2781. KEGG R10035.
- H2O + (R)-amygdalin ⇌ (R)-prunasin + D-glucopyranose in the intracellular. amygdalin beta-glucosidase (EC 3.2.1.117, 3.2.1.21), encoded by lmo0372 or lmo1729 or lmo2781. KEGG R02985.
- H2O + (R)-prunasin ⇌ mandelonitrile + D-glucopyranose in the intracellular. (R)-Prunasin beta-D-glucohydrolase (EC 3.2.1.118, 3.2.1.21), encoded by lmo0372 or lmo1729 or lmo2781. KEGG R02558.
- NH4(+) + L-aspartate(1-) ⇌ L-asparagine zwitterion + H2O in the intracellular. L-Asparagine amidohydrolase (EC 3.5.1.1, 3.5.1.38, 3.5.5.4), encoded by lmo1940 or ansB or MetaCyc_LMO1940_MONOMER. KEGG R00485.
- H(+) + diphosphate(3-) + AMP + L-asparagine zwitterion ⇌ NH4(+) + ATP + L-aspartate(1-) in the intracellular. L-aspartate:ammonia ligase (AMP-forming) (EC 6.3.1.1, 6.3.5.4), encoded by ansB or lmo1940 or MetaCyc_LMO1663_MONOMER. KEGG R00483.